testNP (npalominos/unidad-de-investigacion-1), a genome-scale metabolic model of Pseudomonas syringae: subsystems with one or two reactions
The model file names no subsystems; reactions are grouped by the subsystem or pathway that their identifiers have in BiGG, VMH, KEGG or MetaCyc, so a group may be only a fragment of its pathway.

- Acetyl_CoA + Succinyl_CoA => Coenzyme_A + 3 Oxoadipyl CoA in the cytosol. 3 oxoadipyl CoA thiolase (EC 2.3.1.16, 2.3.1.174), encoded by PSPTO_4307.
Subsystem: Benzoate degradation

- AMP + Propanoyl_CoA + Diphosphate => ATP + Coenzyme_A + Propionate n C30 in the cytosol. acetyl CoA synthase propionate (EC 6.2.1.17), no gene assigned.
- CO2 + Nicotinamide adenine dinucleotide reduced + Propanoyl_CoA => Coenzyme_A + S Methylmalonate semialdehyde + Nicotinamide adenine dinucleotide in the cytosol. S Methylmalonate semialdehydeNAD oxidoreductase CoA propanoylating (EC 1.2.1.27), encoded by Pspto_0775 or Pspto_0782 or Pspto_3497.
Subsystem: Propanoate metabolism

- 5 Phospho alpha D ribose 1 diphosphate <=> 5 Amino 1 5 Phospho D ribosyl imidazole 4 carboxamide in the cytosol. adenine phosphoribosyltransferase (EC 2.4.2.7), encoded by PSPTO_1990.
Subsystem: Purine metabolism

- 5 amino 1 5 phospho D ribosyl imidazole 4 carboxylate + H <=> 5 amino 1 5 phospho D ribosyl imidazole + CO2 in the cytosol. phosphoribosylaminoimidazole carboxylase (EC 4.1.1.21), no gene assigned.
Subsystem: IMP Biosynthesis

- H2O + O2 => Hydrogen_peroxide in the cytosol. catalase (EC 1.11.1.21, 1.11.1.6), no gene assigned.
Subsystem: ROS Detoxification

- Choline + H + Sulfate => Choline_sulfate + H2O in the cytosol. choline sulphatase (EC 3.1.6.6), no gene assigned.
Subsystem: Alternate Carbon and Nitrogen source, Amines and Polyamines Metabolism

- ADP + H + Phosphate => ATP + H2O in the cytosol. Choline sulfate ABC transporter, no gene assigned.
- ADP + H + Phosphate => ATP + H2O in the cytosol. pentanesulfonate transport via ABC system periplasm, no gene assigned.
Subsystem: Transport, ABC system

- ADP + Cob II yrinate a c diamide + H + Phosphate => ATP + Co2 + H2O + Hydrogenobyrinate a c diamide in the cytosol. cobaltochelatase (EC 6.6.1.2), encoded by Pspto_3149.
Subsystem: Cofactor and Prosthetic Group Biosynthesis, Porphyrin and Chlorophyll Metabolism

- Ammonium + UTP => CTP + H + H2O in the cytosol. dCTP deaminase (EC 3.5.4.13), no gene assigned.
Subsystem: Pyrimidine metabolism

- 2 Amino 4 hydroxy 6 hydroxymethyl 7 8 dihydropteridine + Glycolaldehyde + H => Dihydroneopterin in the cytosol. dihydroneopterin aldolase, no gene assigned.
Subsystem: Folate biosynthesis

- hydrogen + 3 Oxoadipyl CoA => 3S 3 Hydroxyadipyl CoA in the cytosol. 3 hydroxyadipyl CoA dehydrogenase, no gene assigned.
- 3S 3 Hydroxyadipyl CoA + Acetyl_CoA + H + hydrogen => 1 2 Dihydroxy 1 2 dihydrophenylacetyl CoA + Coenzyme_A + H2O in the cytosol. 1 2 Dihydroxy 1 2 dihydrophenylacetyl CoA HydrataseIsomeraseKetothiolase complex, no gene assigned.
Subsystem: Phenylacetyl-CoA pathway

- 5 Amino 6 5 phosphoribosylamino uracil + Ammonium => 2 5 Diamino 6 hydroxy 4 5 phosphoribosylamino pyrimidine + H + H2O in the cytosol. diaminohydroxyphosphoribosylaminopyrimidine deaminase, no gene assigned.
- 2 5 Diamino 6 hydroxy 4 5 phosphoribosylamino pyrimidine + Formate + H + Diphosphate => GTP + H2O in the cytosol. GTP cyclohydrolase II, no gene assigned.
Subsystem: Riboflavin metabolism

- Nicotinamide adenine dinucleotide + Tetrahydrobiopterin => 6 7 Dihydrobiopterin + H + Nicotinamide adenine dinucleotide reduced in the cytosol. 6 7 dihydropteridine reductase (EC 1.5.1.34), no gene assigned.
Subsystem: Tetrahydrobiopterin

- CO2 + Nicotinamide adenine dinucleotide reduced => Formate + Nicotinamide adenine dinucleotide in the cytosol. formate dehydrogenase (EC 1.2.1.2), no gene assigned.
- Cytochrome_c + Formate + H => Formaldehyde + Ferrocytochrome_c + O2 in the cytosol. quinohemoprotein alcohol dehydrogenase, no gene assigned.
Subsystem: Methane metabolism

- 5 Amino 4 oxopentanoate => L Glutamate 1 semialdehyde in the cytosol. glutamate 1 semialdehyde aminotransferase, encoded by PSPTO_4800.
Subsystem: Heme synthesis

- Dihydroxyacetone_phosphate + Flavin adenine dinucleotide reduced => Flavin adenine dinucleotide oxidized + Glycerol 3 phosphate in the cytosol. glycerol 3 phosphate dehydrogenase FAD (EC 1.1.5.3, 1.1.99.5), no gene assigned.
- Acetoacetyl_CoA + Succinate => Acetoacetate + Succinyl_CoA in the cytosol. 3 oxoacid CoA transferase Succinyl CoA acetoacetate (EC 2.8.3.5), no gene assigned.
Subsystem: Central Metabolism

- 4-Carboxy-2-hydroxyhexa-2,4-dienedioate <=> 4 oxalomesaconate keto form in the cytosol. 4 oxalmesaconate isomerase (EC 5.3.3.10), encoded by PSPTO_4257.
- H + 4 oxalomesaconate keto form => Gallic_acid + O2 in the cytosol. Gallic acid dioxygenase, no gene assigned.
Subsystem: Aromatic Compounds Degradation, Gallic acid Metabolism

- 2 Dehydro D gluconate [periplasm] + Flavin adenine dinucleotide reduced [cytosol] <=> Flavin adenine dinucleotide oxidized [cytosol] + D_Gluconate [periplasm]. gluconate 2 dehydrogenase periplasm (EC 1.1.99.3), no gene assigned.
Subsystem: Glycolysis

- Diphosphate + UDPglucose <=> D Glucose 1 phosphate + H + UTP in the cytosol. UTP glucose 1 phosphate uridylyltransferase, no gene assigned.
Subsystem: Galactose metabolism

- 2 Hydroxy 3 oxopropanoate + CO2 => Glyoxylate + H in the cytosol. glyoxalate carboligase (EC 4.1.1.47), no gene assigned.
- 3 Phospho D glycerate + ADP + H => ATP + R Glycerate in the cytosol. glycerate kinase (EC 2.7.1.31), no gene assigned.
Subsystem: Glyoxylate Metabolism

- Glycine + Nicotinamide adenine dinucleotide + 5 6 7 8 Tetrahydrofolate => CO2 + 5 10 Methylenetetrahydrofolate + Nicotinamide adenine dinucleotide reduced + Ammonium in the cytosol. glycine cleavage system cytosol (EC 1.4.4.2, 1.8.1.4, 2.1.2.10), no gene assigned.
- carbonic_acid <=> CO2 + H2O in the cytosol. carboxylic acid dissociation, no gene assigned.
Subsystem: Nitrogen metabolism

- Glyoxylate + Hydrogen_peroxide => Glycolate + O2 in the cytosol. Glycolate oxidase (EC 1.1.3.15), no gene assigned.
Subsystem: Glyoxylate and dicarboxylate metabolism

- Oxidized_glutathione + H2O <=> Reduced_glutathione + Hydrogen_peroxide in the cytosol. glutathione peroxidase, no gene assigned.
Subsystem: Glutathione metabolism

- Acetoacetate + Acetyl_CoA => Hydroxymethylglutaryl_CoA in the cytosol. hydroxymethylglutaryl CoA lyase (EC 4.1.3.4), no gene assigned.
Subsystem: Terpenoid backbone biosynthesis

- 2_Oxoglutarate + L Histidinol phosphate <=> L_Glutamate + 3 Imidazol 4 yl 2 oxopropyl phosphate in the cytosol. histidinol phosphate transaminase reversible (EC 2.6.1.9), encoded by PSPTO_4437.
Subsystem: Amino acids and related molecules

- 1 hydroxy 2 methyl 2 E butenyl 4 diphosphate + H2O => 2 C methyl D erythritol 2 4 cyclodiphosphate + H in the cytosol. 2C methyl D erythritol 2 4 cyclodiphosphate dehydratase, no gene assigned.
Subsystem: Polyprenyl Metabolism

- H + L_Methionine + 5 6 7 8 Tetrahydrofolate <=> 5_Methyltetrahydrofolate + L_Homocysteine in the cytosol. methionine synthase reversible, no gene assigned.
Subsystem: Methionine and cysteine metabolism

- AMP + L_Glutamate + H + Nicotinamide adenine dinucleotide + Diphosphate => ATP + Deamino_NAD + L_Glutamine + H2O in the cytosol. NAD synthase glutamine hydrolysing (EC 6.3.5.1), encoded by PSPTO_4922.
- Nicotinamide adenine dinucleotide reduced + Nicotinamide adenine dinucleotide phosphate <=> Nicotinamide adenine dinucleotide + Nicotinamide adenine dinucleotide phosphate reduced in the cytosol. NAD P transhydrogenase B specific, no gene assigned.
Subsystem: NAD Metabolism

- N Acetyl L glutamate + Ornithine <=> N2 Acetyl L ornithine + L_Glutamate in the cytosol. ornithine transacetylase (EC 2.3.1.35), encoded by Pspto_4399 or Pspto_0324.
Subsystem: Amino Acid Metabolism

- 1 2 Dihydroxy 1 2 dihydrophenylacetyl CoA => hydrogen + O2 + Phenylacetyl_CoA in the cytosol. Phenylacetyl CoA oxygenasereductase, no gene assigned.
- AMP + Phenylacetyl_CoA + Diphosphate <=> ATP + Coenzyme_A + Phenylacetic_acid in the cytosol. phenylacetate CoA ligase, no gene assigned.
Subsystem: Phenylalanine metabolism

- Hydrogenobyrinate => H + Precorrin_8 in the cytosol. precorrin 8X methylmutase (EC 5.4.99.61), encoded by PSPTO_4876.
- Acetate + S Adenosyl L homocysteine + H + Precorrin_6A => S Adenosyl L methionine + H2O + Precorrin_5 in the cytosol. Precorrin 5 Precorrin 6X (EC 2.1.1.152), encoded by PSPTO_2709.
Subsystem: Cofactor biosynthesis: Vitamin B12

- Acetyl_CoA + Dihydrolipoamide <=> S_Acetyldihydrolipoamide + Coenzyme_A in the cytosol. pyruvate dehydrogenase dihydrolipoamide reversible (EC 2.3.1.12, 2.3.1.168), no gene assigned.
- S_Acetyldihydrolipoamide + CO2 => H + Lipoamide + Pyruvate in the cytosol. pyruvate dehydrogenase lipoamide (EC 1.2.4.1), no gene assigned.
Subsystem: Gluconeogenesis

- 6 7 Dihydrobiopterin + H2O + L_Tyrosine => O2 + L_Phenylalanine + Tetrahydrobiopterin in the cytosol. L Phenylalanine tetrahydrobiopterinoxygen oxidoreductase 4 hydroxylating (EC 1.14.16.1, 1.14.16.4), encoded by PSPTO_1822.
Subsystem: Homogentisate Pathway

- ADP + Inorganic_triphosphate <=> ATP + Diphosphate in the cytosol. polyphosphate kinase, no gene assigned.
Subsystem: Respiration

- ADP + N1 5 Phospho D ribosyl glycinamide + H + Phosphate => ATP + Glycine + 5 Phospho beta D ribosylamine in the cytosol. phosphoribosylglycinamide synthetase, encoded by PSPTO_4867.
- S 2 5 Amino 1 5 phospho D ribosyl imidazole 4 carboxamidosuccinate + ADP + H + Phosphate <=> 5 amino 1 5 phospho D ribosyl imidazole 4 carboxylate + L_Aspartate + ATP in the cytosol. phosphoribosylaminoimidazolesuccinocarboxamide synthase, encoded by PSPTO_3950.
Subsystem: Purine synthesis

- 1 2 Carboxyphenylamino 1 deoxy D ribulose 5 phosphate <=> N 5 Phospho D ribosyl anthranilate in the cytosol. phosphoribosylanthranilate isomerase (EC 5.3.1.24), no gene assigned.
- 3_Dehydroquinate + Reduced pyrroloquinoline quinone => Pyrroloquinoline_quinone + Quinate in the cytosol. quinate dehydrogenase pyrroloquinoline quinone (EC 1.1.5.8, 1.1.99.25), no gene assigned.
Subsystem: Phenylalanine, tyrosine and tryptophan biosynthesis

- Dephospho_CoA + Diphosphate <=> ATP + H + Pantetheine 4 phosphate in the cytosol. pantetheine phosphate adenylyltransferase, no gene assigned.
Subsystem: COA SYNTHESIS

- H + Nicotinamide adenine dinucleotide + Reduced_rubredoxin <=> Nicotinamide adenine dinucleotide reduced + Oxidized_rubredoxin in the cytosol. Rubredoxin NAD reductase reversible (EC 1.18.1.1, 1.18.1.4), no gene assigned.
Subsystem: Fatty Acid Metabolism

- Adenosine 5 phosphosulfate + Diphosphate => ATP + H + Sulfate in the cytosol. sulfate adenylyltransferase (EC 2.7.7.4), no gene assigned.
Subsystem: Nucleotides

- Phosphate + Diphosphate + Se_Adenosylselenomethionine => ATP + H2O + Selenomethionine in the cytosol. selenomethionine adenosyltransferase (EC 2.5.1.6), no gene assigned.
Subsystem: Selenoamino acid metabolism

- <=>. sulfate transport via sodium symport, no gene assigned.
Subsystem: Transport, extracellular

- Glyceraldehyde 3 phosphate + Indole <=> C 3 Indolyl glycerol 3 phosphate in the cytosol. tryptophan synthase indoleglycerol phosphate, no gene assigned.
Subsystem: Tryptophan metabolism

- CO2 + Ammonium => H + H2O + Urea in the cytosol. urease (EC 3.5.1.5), encoded by Pspto_4891 or Pspto_4894 or Pspto_4895.
Subsystem: UREA CYCLE

- ADP + H + Phosphate => ATP + H2O in the cytosol. ATP maintenance requirement (EC 3.6.1.15, 3.6.1.3, 3.6.1.5), no gene assigned.
Subsystem: Biomass and maintenance functions

- CO2 + 2,5-Dihydroxypyridine + H2O + Nicotinamide adenine dinucleotide => 6-Hydroxynicotinate + H + Nicotinamide adenine dinucleotide reduced + O2 in the cytosol. 6 hydroxynicotinic acid monooxygenase (EC 1.14.13.114), no gene assigned.
- 6-Hydroxynicotinate => Nicotinate + O2 in the cytosol. Nicotinic acid 6 Hydroxylase, no gene assigned.
Subsystem: Aromatic Compounds Degradation, Nicotinic acid pathway

- R Glycerate + H + Nicotinamide adenine dinucleotide reduced <=> D_Glyceraldehyde + H2O + Nicotinamide adenine dinucleotide in the cytosol. D Glyceraldehyde dehydrogenase (EC 1.2.1.3), no gene assigned.
Subsystem: Glycerolipid metabolism

- H + Peptidoglycan subunit of P.putida KT2440 + Undecaprenyl_diphosphate => Undecaprenyl diphospho N acetylmuramoyl N acetylglucosamine L ala D glu meso 2 6 diaminopimeloyl D ala D ala in the cytosol. Peptidoglycan subunit synthesis Pputida KT2440, no gene assigned.
Subsystem: Peptidoglycan biosynthesis

- S Adenosyl L homocysteine + DNA 5 methylcytosine + H <=> S Adenosyl L methionine + DNA in the cytosol. DNA cytosine 5 methyltransferase (EC 2.1.1.37), no gene assigned.
Subsystem: Amino acid metabolism: Cysteine and Methionine metabolism

- 2-dehydro-3-deoxy-D-gluconate + Nicotinamide adenine dinucleotide phosphate => H + Nicotinamide adenine dinucleotide phosphate reduced + an oligosaccharides with 4-deoxy-?-D-gluc-4-enuronosyl end in the cytosol. alginate degradation, no gene assigned.
Subsystem: Fructose and mannose metabolism